Lysine metabolism in Enterococcus faecalis B1532
Subsystem of AGORA2 Enterococcus faecalis B1532, a genome-scale metabolic model of Enterococcus faecalis B1532, version 2.01. It holds 7 reactions and 6 genes.

- L-Aspartate 4-semialdehyde + Pyruvate <-> 4-hydroxy-tetrahydrodipicolinate + Water + proton in the cytosol. 4-hydroxy-tetrahydrodipicolinate synthase, encoded by 1157344.3.1142.peg.
- 4-hydroxy-tetrahydrodipicolinate + proton + Nicotinamide adenine dinucleotide - reduced <-> Water + Nicotinamide adenine dinucleotide + 2,3,4,5-Tetrahydrodipicolinate in the cytosol. 4-hydroxy-tetrahydrodipicolinate reductase, encoded by 1157344.3.1499.peg.
- L-glutamate + Water + proton + 2,3,4,5-Tetrahydrodipicolinate -> LL-2,6-Diaminoheptanedioate + 2-Oxoglutarate in the cytosol. L,L-diaminopimelate aminotransferase (irreversible), encoded by 1157344.3.1094.peg.
- LL-2,6-Diaminoheptanedioate <-> meso-2,6-Diaminoheptanedioate in the cytosol. diaminopimelate epimerase (EC 5.1.1.7), encoded by S97_RS06240.
- 2-Oxoglutarate + N6-Acetyl-LL-2,6-diaminoheptanedioate <-> N Acetyl L 2 amino 6 oxopimelate + L-glutamate in the cytosol. Acetyl-L,L-diaminopimelate aminotransferase (EC 2.6.1.-), encoded by 1157344.3.1095.peg.
- Water + N6-Acetyl-LL-2,6-diaminoheptanedioate -> LL-2,6-Diaminoheptanedioate + Acetate in the cytosol. N-acetyl-L,L-diaminopimelate deacetylase irreversible, encoded by 1157344.3.443_17.peg.
- proton + L-lysine -> 1,5-Diaminopentane + Carbon dioxide in the cytosol. lysine decarboxylase (EC 4.1.1.18), no gene assigned.